Two-component system - Saccharolobus islandicus Y.N.15.51
KEGG pathway sin02020
Organism: Saccharolobus islandicus Y.N.15.51 (Prokaryotes > Archaea > Thermoproteota > Saccharolobus)
Projected from a reference pathway through KEGG orthologs, so not all of it need apply to this organism.
Class: Environmental Information Processing > Signal transduction

Genes
- YN1551_1195: phosphate ABC transporter, periplasmic phosphate-binding protein [K02040]
- YN1551_2580: Citrate (pro-3S)-lyase [K01644; EC 4.1.3.34]
- YN1551_0921: triphosphoribosyl-dephospho-CoA protein [K05966; EC 2.4.2.52]
- YN1551_0317: Malate dehydrogenase (oxaloacetate-decarboxylating) (NADP(+)) [K00027; EC 1.1.1.38]
- YN1551_2708: Oxalate/Formate Antiporter [K08177]
- YN1551_1072: glutamine synthetase, type I [K01915; EC 6.3.1.2]
- YN1551_2839: glutamine synthetase catalytic region [K01915; EC 6.3.1.2]
- YN1551_3117: Glutamate--ammonia ligase [K01915; EC 6.3.1.2]
- YN1551_0321: Thiolase [K00626; EC 2.3.1.9]
- YN1551_1246: acetyl-CoA C-acetyltransferase (acetoacetyl-CoAthiolase) (AcaB-1) [K00626; EC 2.3.1.9]
- YN1551_1856: Propanoyl-CoA C-acyltransferase [K00626; EC 2.3.1.9]
- YN1551_1857: acetyl-CoA acetyltransferase [K00626; EC 2.3.1.9]
- YN1551_2034: Propanoyl-CoA C-acyltransferase [K00626; EC 2.3.1.9]
- YN1551_2779: acetyl-CoA acetyltransferase [K00626; EC 2.3.1.9]
- YN1551_2980: Propanoyl-CoA C-acyltransferase [K00626; EC 2.3.1.9]
- YN1551_3050: Propanoyl-CoA C-acyltransferase [K00626; EC 2.3.1.9]
